output_pathwaytools_CFT073 (PaulineGHG/aucomana): fatty acid beta-oxidation I
Organism: an organism or community that the file does not name
4 reactions and 5 genes.

reaction | equation | compartment | EC | gene rule | PMID
ACYLCOASYN-RXN: 2,3,4-saturated fatty acyl-CoA synthetase | a 2,3,4-saturated fatty acid + CoA + ATP => a 2,3,4-saturated fatty acyl CoA + diphosphate + AMP | cytosol | - | c2209 | -
ACYLCOADEHYDROG-RXN: Putative acyl-coa dehydrogenase | a 2,3,4-saturated fatty acyl CoA + an oxidized electron-transfer flavoprotein + H+ => a (2E)-2-enoyl-CoA + a reduced electron-transfer flavoprotein | cytosol | - | c2464 | -
ENOYL-COA-HYDRAT-RXN: Putative crotonase | a (2E)-2-enoyl-CoA + H2O => a 2,3,4-saturated (3S)-3-hydroxyacyl-CoA | cytosol | - | c5023 | -
KETOACYLCOATHIOL-RXN: Probable 3-ketoacyl-CoA thiolase | CoA + a 2,3,4-saturated 3-oxoacyl-CoA => a 2,3,4-saturated fatty acyl CoA + acetyl-CoA | cytosol | - | (c4792) or (c2887) | -

Genes: c2464, c2209, c5023, c4792, c2887